Pathway: Biosynthesis of secondary metabolites - Pan paniscus (bonobo) (part 3 of 3)
KEGG pathway pps01110
Organism: Pan paniscus (bonobo) (Eukaryotes > Animals > Mammals > Primates)
Genes are placed on KEGG's reference pathway by orthology. The organism may not use every step.

Further reactions:
  L-2-Aminoadipate <=> L-2-Aminoadipate 6-semialdehyde. L-2-Aminoadipate 6-semialdehyde + NAD+ + H2O <=> L-2-Aminoadipate + NADH + H+ (R03102, EC 1.2.1.31). Catalysed by aldehyde dehydrogenase family 7 member A1: 100970644, ALDH7A1.
  L-2-Aminoadipate <=> L-2-Aminoadipate 6-semialdehyde. L-2-Aminoadipate 6-semialdehyde + NADP+ + H2O <=> L-2-Aminoadipate + NADPH + H+ (R03103, EC 1.2.1.31). Catalysed by aldehyde dehydrogenase family 7 member A1: 100970644, ALDH7A1.
  Cephalosporin C <=> (7R)-7-(5-Carboxy-5-oxopentanoyl)aminocephalosporinate. Cephalosporin C + H2O + Oxygen <=> (7R)-7-(5-Carboxy-5-oxopentanoyl)aminocephalosporinate + Ammonia + Hydrogen peroxide (R07400, EC 1.4.3.3). Catalysed by D-amino-acid oxidase: DAO (100989465).
  S-Adenosyl-L-methionine <=> S-Adenosylmethioninamine. S-Adenosyl-L-methionine + H+ <=> S-Adenosylmethioninamine + CO2 (R00178, EC 4.1.1.50). Catalysed by S-adenosylmethionine decarboxylase: AMD1 (100967811).
  L-Arginine <=> Urea + L-Ornithine. L-Arginine + H2O <=> L-Ornithine + Urea (R00551, EC 3.5.3.1). Catalysed by arginase: ARG1 (100972438), ARG2 (100974594).
  L-Arginine <=> L-Citrulline. 2 L-Arginine + 4 Oxygen + 3 NADPH + 3 H+ <=> 2 Nitric oxide + 2 L-Citrulline + 3 NADP+ + 4 H2O (R00557, EC 1.14.13.39). Catalysed by nitric-oxide synthase, brain: NOS1 (100996089); nitric-oxide synthase, inducible: NOS2 (100976546); nitric-oxide synthase, endothelial: NOS3 (100974638).
  L-Arginine <=> Agmatine. L-Arginine <=> Agmatine + CO2 (R00566, EC 4.1.1.19). Catalysed by arginine decarboxylase: AZIN2 (100984972).
  Propanoyl-CoA <=> (S)-Methylmalonyl-CoA. ATP + Propanoyl-CoA + HCO3- <=> ADP + Orthophosphate + (S)-Methylmalonyl-CoA (R01859, EC 6.4.1.3). Catalysed by propionyl-CoA carboxylase alpha subunit: PCCA (100989345); propionyl-CoA carboxylase beta subunit: PCCB (100979513).
  Isocitrate <=> 2-Oxoglutarate. Isocitrate + NAD+ <=> 2-Oxoglutarate + CO2 + NADH + H+ (R00709, EC 1.1.1.41). Catalysed by isocitrate dehydrogenase (NAD+): IDH3B (100968720), IDH3G (100972968), IDH3A (100987648).
  Isocitrate <=> Oxalosuccinate. Isocitrate + NADP+ <=> Oxalosuccinate + NADPH + H+ (R01899, EC 1.1.1.42). Catalysed by isocitrate dehydrogenase: IDH2 (100979264), IDH1 (100980780).
  Oxalosuccinate <=> 2-Oxoglutarate. Oxalosuccinate <=> 2-Oxoglutarate + CO2 (R00268, EC 1.1.1.42). Catalysed by isocitrate dehydrogenase: IDH2, IDH1.
  (S)-Malate <=> Fumarate. (S)-Malate <=> Fumarate + H2O (R01082, EC 4.2.1.2). Catalysed by fumarate hydratase, class II: FH (100992582).
  D-Glucose 1-phosphate <=> alpha-D-Glucose 6-phosphate (R00959, EC 5.4.2.2). Catalysed by phosphoglucomutase: PGM1 (100977295); phosphoglucomutase / phosphopentomutase: PGM2 (100993927).
  alpha-D-Glucose 6-phosphate <=> beta-D-Glucose 6-phosphate (R02739, EC 5.3.1.9). Catalysed by glucose-6-phosphate isomerase: GPI (100983300).
  beta-D-Glucose 6-phosphate <=> D-Glucono-1,5-lactone 6-phosphate. beta-D-Glucose 6-phosphate + NADP+ <=> D-Glucono-1,5-lactone 6-phosphate + NADPH + H+ (R02736, EC 1.1.1.363, 1.1.1.49). Catalysed by glucose-6-phosphate 1-dehydrogenase: G6PD (100985592); hexose-6-phosphate dehydrogenase: H6PD (100993268).
  D-Glucono-1,5-lactone 6-phosphate <=> 6-Phospho-D-gluconate. D-Glucono-1,5-lactone 6-phosphate + H2O <=> 6-Phospho-D-gluconate (R02035, EC 3.1.1.31). Catalysed by 6-phosphogluconolactonase: PGLS (100985002); hexose-6-phosphate dehydrogenase: H6PD.
  6-Phospho-D-gluconate <=> D-Ribulose 5-phosphate. 6-Phospho-D-gluconate + NADP+ <=> D-Ribulose 5-phosphate + CO2 + NADPH + H+ (R01528, EC 1.1.1.44). Catalysed by 6-phosphogluconate dehydrogenase: KIF1B (100985461), 100994285.
  6-Phospho-D-gluconate <=> D-Ribulose 5-phosphate. 6-Phospho-D-gluconate + NAD+ <=> D-Ribulose 5-phosphate + CO2 + NADH + H+ (R10221, EC 1.1.1.343). Catalysed by 6-phosphogluconate dehydrogenase: KIF1B, 100994285.
  beta-D-Glucose 6-phosphate <=> D-Glucono-1,5-lactone 6-phosphate. beta-D-Glucose 6-phosphate + NAD+ <=> D-Glucono-1,5-lactone 6-phosphate + NADH + H+ (R10907, EC 1.1.1.363). Catalysed by glucose-6-phosphate 1-dehydrogenase: G6PD.
  alpha-D-Glucose 6-phosphate <=> beta-D-Fructose 6-phosphate (R02740, EC 5.3.1.9). Catalysed by glucose-6-phosphate isomerase: GPI.
  alpha-D-Glucose 6-phosphate <=> D-Fructose 6-phosphate (R13199, EC 5.3.1.9). Catalysed by glucose-6-phosphate isomerase: GPI.
  D-Glucose 1-phosphate <=> D-Glucose 6-phosphate (R08639, EC 5.4.2.2). Catalysed by phosphoglucomutase: PGM1.
  D-Glucose 6-phosphate <=> D-Glucose. ATP + D-Glucose <=> ADP + D-Glucose 6-phosphate (R00299, EC 2.7.1.1, 2.7.1.2). Catalysed by hexokinase: HKDC1 (100969639), HK1 (100969975), HK2 (100983149), HK3 (100990081), 100993163; glucokinase: GCK (100979621).
  D-Glucono-1,5-lactone <=> D-Gluconic acid. D-Glucono-1,5-lactone + H2O <=> D-Gluconic acid (R01519, EC 3.1.1.17). Catalysed by gluconolactonase: RGN (100984280).
  D-Gluconic acid <=> 6-Phospho-D-gluconate. ATP + D-Gluconic acid <=> ADP + 6-Phospho-D-gluconate (R01737, EC 2.7.1.12). Catalysed by gluconokinase: IDNK (100971634).
  D-Glucose 6-phosphate <=> D-Glucose. D-Glucose 6-phosphate + H2O <=> D-Glucose + Orthophosphate (R00303, EC 3.1.3.9). Catalysed by glucose-6-phosphatase: G6PC1 (100974757), G6PC2 (100984489), G6PC3 (100993144).
  D-Glucose 6-phosphate <=> D-Fructose 6-phosphate (R00771, EC 5.3.1.9). Catalysed by glucose-6-phosphate isomerase: GPI.
  D-Glucose 6-phosphate <=> 1D-myo-Inositol 3-phosphate (R07324, EC 5.5.1.4). Catalysed by myo-inositol-1-phosphate synthase: ISYNA1 (100975212).
  1D-myo-Inositol 3-phosphate <=> myo-Inositol. 1D-myo-Inositol 3-phosphate + H2O <=> myo-Inositol + Orthophosphate (R01187, EC 3.1.3.25). Catalysed by myo-inositol-1(or 4)-monophosphatase: 100973509, IMPA1 (100975980), IMPA2 (100976653).
  Starch <=> D-Glucose 1-phosphate. Starch + Orthophosphate <=> Amylose + D-Glucose 1-phosphate (R02111, EC 2.4.1.1). Catalysed by glycogen phosphorylase: PYGL (100974882), PYGB (100987698), PYGM (100993679); glycogen debranching enzyme: AGL (100970156).
  Starch <=> Maltose + Dextrin. Starch <=> Dextrin + Maltose (R02112, EC 3.2.1.1). Catalysed by alpha-amylase: 100980682, AMY2B (100983088), AMY2A (100983778), 100993245.
  Maltodextrin <=> Maltose. Maltodextrin + H2O <=> Maltose (R11262, EC 3.2.1.1). Catalysed by alpha-amylase: 100980682, AMY2B, AMY2A, 100993245.
  alpha,alpha-Trehalose <=> D-Glucose. alpha,alpha-Trehalose + H2O <=> 2 D-Glucose (R00010, EC 3.2.1.28). Catalysed by alpha,alpha-trehalase: TREH (100972724).
  Succinate <=> Succinyl-CoA. GTP + Succinate + CoA <=> GDP + Orthophosphate + Succinyl-CoA (R00432, EC 6.2.1.4). Catalysed by succinyl-CoA synthetase alpha subunit: SUCLG1 (100985425); succinyl-CoA synthetase beta subunit: SUCLA2 (100971297), SUCLG2 (100973485), 100995634.
  Succinate <=> Succinyl-CoA. ITP + Succinate + CoA <=> IDP + Orthophosphate + Succinyl-CoA (R00727, EC 6.2.1.4). Catalysed by succinyl-CoA synthetase alpha subunit: SUCLG1; succinyl-CoA synthetase beta subunit: SUCLA2, SUCLG2, 100995634.
  Succinate <=> Fumarate. Quinone + Succinate <=> Hydroquinone + Fumarate (R02164, EC 1.3.5.1). Catalysed by succinate dehydrogenase (ubiquinone) flavoprotein subunit: 100979967, SDHA (100987473), SDHA (134730342); succinate dehydrogenase (ubiquinone) iron-sulfur subunit: SDHB (100989574); succinate dehydrogenase (ubiquinone) cytochrome b560 subunit: SDHC (100974183); succinate dehydrogenase (ubiquinone) membrane anchor subunit: SDHD (100975025), 100992849, 117979961, 117979963, 134728361.
  L-Threonine <=> Glycine. L-Threonine <=> Glycine + Acetaldehyde (R00751, EC 4.1.2.48). Catalysed by threonine aldolase: 117976631.
  L-Threonine <=> 2-Oxobutanoate. L-Threonine <=> 2-Oxobutanoate + Ammonia (R00996, EC 4.3.1.19). Catalysed by L-serine/L-threonine ammonia-lyase: SDSL, SDS.
  Fe-coproporphyrin III <=> Coproporphyrin III. Fe-coproporphyrin III + 2 H+ <=> Coproporphyrin III + Fe2+ (R11329, EC 4.99.1.9). Catalysed by protoporphyrin/coproporphyrin ferrochelatase: FECH.
  Aminofructose 6-phosphate <=> Iminoerythrose 4-phosphate. Aminofructose 6-phosphate + D-Ribose 5-phosphate <=> Iminoerythrose 4-phosphate + Sedoheptulose 7-phosphate (R06590, EC 2.2.1.1). Catalysed by transketolase: TKTL2, TKT, TKTL1.
  Cadaverine <=> 5-Aminopentanal. Cadaverine + H2O + Oxygen <=> 5-Aminopentanal + Ammonia + Hydrogen peroxide (R06740, EC 1.4.3.21). Catalysed by primary-amine oxidase: AOC2, 100973737, 100974087.
  AMP <=> ADP. ADP + H2O <=> AMP + Orthophosphate (R00122, EC 3.6.1.5). Catalysed by apyrase: ENTPD1, ENTPD3, ENTPD8.
  AMP <=> ADP. ATP + AMP <=> 2 ADP (R00127, EC 2.7.4.3). Catalysed by adenylate kinase: AK4 (100973225), AK8 (100976145), 100981094, AK5 (100981802), AK2 (100984295), AK7 (100987341), AK1 (100995434); adenylate kinase: AK6 (100989284); adenylate/nucleoside-diphosphate kinase: AK9.
  AMP <=> IMP. AMP + H2O <=> IMP + Ammonia (R00181, EC 3.5.4.6). Catalysed by AMP deaminase: AMPD2 (100967803), AMPD1 (100970920), AMPD3 (100985784).
  IMP <=> 1-(5'-Phosphoribosyl)-5-formamido-4-imidazolecarboxamide. IMP + H2O <=> 1-(5'-Phosphoribosyl)-5-formamido-4-imidazolecarboxamide (R01127, EC 3.5.4.10). Catalysed by phosphoribosylaminoimidazolecarboxamide formyltransferase / IMP cyclohydrolase: ATIC (100993618).
  IMP <=> Xanthosine 5'-phosphate. IMP + NAD+ + H2O <=> Xanthosine 5'-phosphate + NADH + H+ (R01130, EC 1.1.1.205). Catalysed by IMP dehydrogenase: IMPDH2 (100971128), 100974881, 100976766, IMPDH1 (100982007).
  Xanthosine 5'-phosphate <=> Xanthine. Xanthosine 5'-phosphate + Diphosphate <=> Xanthine + 5-Phospho-alpha-D-ribose 1-diphosphate (R02142, EC 2.4.2.8). Catalysed by hypoxanthine phosphoribosyltransferase: HPRT1 (100983625).
  Xanthosine 5'-phosphate <=> Xanthosine. Xanthosine 5'-phosphate + H2O <=> Xanthosine + Orthophosphate (R02719, EC 3.1.3.5). Catalysed by 5'-nucleotidase: NT5DC4 (100970454), NT5C1B (100980361), NT5M (100980918), NT5C (100988435), NT5C2 (100991555), NT5C1A (100993581); 5'-nucleotidase: NT5E (100985138).
  Xanthosine <=> Xanthine. Xanthosine + Orthophosphate <=> Xanthine + alpha-D-Ribose 1-phosphate (R02297, EC 2.4.2.1). Catalysed by purine-nucleoside phosphorylase: PNP (100987523).
  AMP <=> ADP. Nucleoside triphosphate + AMP <=> NDP + ADP (R00333, EC 2.7.4.10). Catalysed by nucleoside-triphosphate--adenylate kinase: AK3 (100978520).
  L-Asparagine <=> L-Aspartate. L-Asparagine + H2O <=> L-Aspartate + Ammonia (R00485, EC 3.5.1.1). Catalysed by L-asparaginase / beta-aspartyl-peptidase: ASRGL1 (100987751).
  Sulfate <=> Adenylyl sulfate. ATP + Sulfate <=> Diphosphate + Adenylyl sulfate (R00529, EC 2.7.7.4). Catalysed by 3'-phosphoadenosine 5'-phosphosulfate synthase: PAPSS2 (100981609), PAPSS1 (100993205).
  L-Asparagine <=> L-Aspartate. ATP + L-Aspartate + L-Glutamine + H2O <=> AMP + Diphosphate + L-Asparagine + L-Glutamate (R00578, EC 6.3.5.4). Catalysed by asparagine synthase (glutamine-hydrolysing): ASNS (100992820).
  N-Acetylornithine <=> L-Ornithine. N-Acetylornithine + H2O <=> Acetate + L-Ornithine (R00669, EC 3.5.1.14). Catalysed by aminoacylase: ACY1 (100989711).
  (S)-Lactate <=> Pyruvate. (S)-Lactate + NAD+ <=> Pyruvate + NADH + H+ (R00703, EC 1.1.1.27). Catalysed by L-lactate dehydrogenase: LDHB (100972447), LDHAL6B (100983265), LDHA (100988473), LDHC (100988810), LDHAL6A (100990051), 129393105.
  Ethanol <=> Acetaldehyde. Ethanol + NADP+ <=> Acetaldehyde + NADPH + H+ (R00746, EC 1.1.1.2). Catalysed by alcohol dehydrogenase (NADP+): AKR1A1 (100990701).
  Ethanol <=> Acetaldehyde. Ethanol + NAD+ <=> Acetaldehyde + NADH + H+ (R00754, EC 1.1.1.1). Catalysed by S-(hydroxymethyl)glutathione dehydrogenase / alcohol dehydrogenase: ADH5 (100969269), 134730598; alcohol dehydrogenase 1/7: 100970753, ADH1B (100971090), 100971436, ADH7 (100971779); alcohol dehydrogenase 6: ADH6 (100970400).
  5-Phosphoribosylamine <=> 5-Phospho-alpha-D-ribose 1-diphosphate. 5-Phosphoribosylamine + Diphosphate + L-Glutamate <=> L-Glutamine + 5-Phospho-alpha-D-ribose 1-diphosphate + H2O (R01072, EC 2.4.2.14). Catalysed by amidophosphoribosyltransferase: PPAT (100992797).
  L-Leucine <=> 4-Methyl-2-oxopentanoate. L-Leucine + 2-Oxoglutarate <=> 4-Methyl-2-oxopentanoate + L-Glutamate (R01090, EC 2.6.1.42). Catalysed by branched-chain amino acid aminotransferase: BCAT1, BCAT2.
  Butanoyl-CoA <=> Crotonoyl-CoA. Butanoyl-CoA + FAD <=> FADH2 + Crotonoyl-CoA (R01175, EC 1.3.3.6, 1.3.8.1, 1.3.8.7). Catalysed by acyl-CoA oxidase: ACOX3, ACOX1; butyryl-CoA dehydrogenase: ACADS (100994372); acyl-CoA dehydrogenase: ACADM (100986310); short-chain 2-methylacyl-CoA dehydrogenase: ACADSB (100991276).
  alpha-D-Glucose <=> beta-D-Glucose (R01602, EC 5.1.3.3). Catalysed by aldose 1-epimerase: GALM (100974450).
  beta-D-Glucose <=> beta-D-Glucose 6-phosphate. ATP + beta-D-Glucose <=> ADP + beta-D-Glucose 6-phosphate (R01600, EC 2.7.1.1, 2.7.1.2). Catalysed by hexokinase: HKDC1, HK1, HK2, HK3, 100993163; glucokinase: GCK.
  beta-D-Glucose <=> beta-D-Glucose 6-phosphate. beta-D-Glucose + ADP <=> beta-D-Glucose 6-phosphate + AMP (R09086, EC 2.7.1.147). Catalysed by ADP-dependent glucokinase: ADPGK (100988588).
  alpha-D-Glucose <=> alpha-D-Glucose 6-phosphate. ATP + alpha-D-Glucose <=> ADP + alpha-D-Glucose 6-phosphate (R01786, EC 2.7.1.1, 2.7.1.2). Catalysed by hexokinase: HKDC1, HK1, HK2, HK3, 100993163; glucokinase: GCK.
  (S)-3-Hydroxybutanoyl-CoA <=> Acetoacetyl-CoA. (S)-3-Hydroxybutanoyl-CoA + NAD+ <=> Acetoacetyl-CoA + NADH + H+ (R01975, EC 1.1.1.35). Catalysed by 3-hydroxyacyl-CoA dehydrogenase: HADH (100995262); enoyl-CoA hydratase / 3-hydroxyacyl-CoA dehydrogenase / 3,2-trans-enoyl-CoA isomerase: EHHADH (100985141).
  2-Hexaprenyl-3-methyl-5-hydroxy-6-methoxy-1,4-benzoquinone <=> Ubiquinone-6. 2-Hexaprenyl-3-methyl-5-hydroxy-6-methoxy-1,4-benzoquinone + S-Adenosyl-L-methionine <=> Ubiquinone-6 + S-Adenosyl-L-homocysteine (R02175, EC 2.1.1.64). Catalysed by polyprenyldihydroxybenzoate methyltransferase / 3-demethylubiquinol 3-O-methyltransferase: COQ3.
  Bilirubin <=> Bilirubin beta-diglucuronide. 2 UDP-glucuronate + Bilirubin <=> 2 UDP + Bilirubin beta-diglucuronide (R02389, EC 2.4.1.17). Catalysed by glucuronosyltransferase: 100973813, UGT2B4 (100974387), UGT2B15 (100974709), 100975382, 100975751, 100976704, 100977043, 100977378, UGT2A3 (100978938), 100980327, UGT2B10 (100980995), 100984166, 100986642, 117979273, 117979275, 117979276, 117979277, 129397317, 129397346, 129397347, 129397348.
  Bilirubin beta-diglucuronide <=> D-Urobilinogen. Bilirubin beta-diglucuronide + 2 H2O + 3 Reduced acceptor <=> D-Urobilinogen + 2 D-Glucuronate + 3 Acceptor (R04979, EC 3.2.1.31). Catalysed by beta-glucuronidase: GUSB (100979236).
  Bilirubin <=> Biliverdin. Bilirubin + NAD+ <=> Biliverdin + NADH + H+ (R02391, EC 1.3.1.24). Catalysed by biliverdin reductase: BLVRA (100976517); biliverdin reductase / flavin reductase: BLVRB (100989093).
  Bilirubin <=> Biliverdin. Bilirubin + NADP+ <=> Biliverdin + NADPH + H+ (R02393, EC 1.3.1.24). Catalysed by biliverdin reductase: BLVRA; biliverdin reductase / flavin reductase: BLVRB.
  Prunasin <=> Mandelonitrile. Prunasin + H2O <=> Mandelonitrile + D-Glucose (R02558, EC 3.2.1.21). Catalysed by beta-glucosidase: 100989541.
  Long-chain acyl-CoA <=> Long-chain fatty acid. Long-chain acyl-CoA + H2O <=> Long-chain fatty acid + CoA (R09450, EC 3.1.2.2). Catalysed by acyl-coenzyme A thioesterase 1/2/4: ACOT2 (100971608), ACOT4 (100973111); acyl-coenzyme A thioesterase THEM4: 100969253, THEM4 (100981869); acyl-coenzyme A thioesterase 7: ACOT7 (100977829), 100978366; acyl-coenzyme A thioesterase THEM5: THEM5 (100983203).
  Long-chain acyl-CoA <=> Long-chain alcohol. Long-chain acyl-CoA + 2 NADPH + 2 H+ <=> Long-chain alcohol + 2 NADP+ + CoA (R10104, EC 1.2.1.84). Catalysed by alcohol-forming fatty acyl-CoA reductase: FAR1 (100970220), FAR2 (100978448).
  Prunasin <=> Amygdalin. Prunasin + D-Glucose <=> Amygdalin + H2O (R02985, EC 3.2.1.21). Catalysed by beta-glucosidase: 100989541.
  (S)-3-Hydroxybutanoyl-CoA <=> Crotonoyl-CoA. (S)-3-Hydroxybutanoyl-CoA <=> Crotonoyl-CoA + H2O (R03026, EC 4.2.1.17). Catalysed by enoyl-CoA hydratase: ECHS1 (100991484); enoyl-CoA hydratase / 3-hydroxyacyl-CoA dehydrogenase / 3,2-trans-enoyl-CoA isomerase: EHHADH; enoyl-CoA hydratase / long-chain 3-hydroxyacyl-CoA dehydrogenase: 100973698, HADHA (100978217).
  (S)-2-Methylbutanoyl-CoA <=> 2-Methylbut-2-enoyl-CoA. (S)-2-Methylbutanoyl-CoA + Acceptor <=> 2-Methylbut-2-enoyl-CoA + Reduced acceptor (R03172, EC 1.3.8.1, 1.3.8.5, 1.3.8.7). Catalysed by butyryl-CoA dehydrogenase: ACADS; acyl-CoA dehydrogenase: ACADM; short-chain 2-methylacyl-CoA dehydrogenase: ACADSB.
  Links (S)-2-Methylbutanoyl-CoA and CoA. (S)-2-Methylbutanoyl-CoA + Enzyme N6-(dihydrolipoyl)lysine <=> CoA + [Dihydrolipoyllysine-residue (2-methylpropanoyl)transferase] S-(2-methylbutanoyl)dihydrolipoyllysine (R03174, EC 2.3.1.168). Catalysed by 2-oxoisovalerate dehydrogenase E2 component (dihydrolipoyl transacylase): DBT (100973582).
  Lathosterol <=> 5alpha-Cholest-8-en-3beta-ol (R03353, EC 5.3.3.5). Catalysed by cholestenol Delta-isomerase: EBP.
  Calcidiol <=> Vitamin D3. Calcidiol + [Oxidized NADPH---hemoprotein reductase] + H2O <=> Vitamin D3 + [Reduced NADPH---hemoprotein reductase] + Oxygen (R03611, EC 1.14.14.24). Catalysed by vitamin D 25-hydroxylase: CYP2R1 (100973299).
  5-Phosphoribosylamine <=> 5'-Phosphoribosylglycinamide. ATP + 5-Phosphoribosylamine + Glycine <=> ADP + Orthophosphate + 5'-Phosphoribosylglycinamide (R04144, EC 6.3.4.13). Catalysed by phosphoribosylamine--glycine ligase / phosphoribosylglycinamide formyltransferase / phosphoribosylformylglycinamidine cyclo-ligase: GART (100991318).
  5'-Phosphoribosylglycinamide <=> 5'-Phosphoribosyl-N-formylglycinamide. 10-Formyltetrahydrofolate + 5'-Phosphoribosylglycinamide <=> Tetrahydrofolate + 5'-Phosphoribosyl-N-formylglycinamide (R04325, EC 2.1.2.2). Catalysed by phosphoribosylamine--glycine ligase / phosphoribosylglycinamide formyltransferase / phosphoribosylformylglycinamidine cyclo-ligase: GART.
  5'-Phosphoribosyl-N-formylglycinamide <=> 2-(Formamido)-N1-(5'-phosphoribosyl)acetamidine. ATP + 5'-Phosphoribosyl-N-formylglycinamide + L-Glutamine + H2O <=> ADP + Orthophosphate + 2-(Formamido)-N1-(5'-phosphoribosyl)acetamidine + L-Glutamate (R04463, EC 6.3.5.3). Catalysed by phosphoribosylformylglycinamidine synthase: PFAS (100975664).
  2-(Formamido)-N1-(5'-phosphoribosyl)acetamidine <=> Aminoimidazole ribotide. ATP + 2-(Formamido)-N1-(5'-phosphoribosyl)acetamidine <=> ADP + Orthophosphate + Aminoimidazole ribotide (R04208, EC 6.3.3.1). Catalysed by phosphoribosylamine--glycine ligase / phosphoribosylglycinamide formyltransferase / phosphoribosylformylglycinamidine cyclo-ligase: GART.
  1-(5-Phospho-D-ribosyl)-5-amino-4-imidazolecarboxylate <=> Aminoimidazole ribotide. 1-(5-Phospho-D-ribosyl)-5-amino-4-imidazolecarboxylate <=> Aminoimidazole ribotide + CO2 (R04209, EC 4.1.1.21). Catalysed by phosphoribosylaminoimidazole carboxylase / phosphoribosylaminoimidazole-succinocarboxamide synthase: PAICS (100993147).
  1-(5-Phospho-D-ribosyl)-5-amino-4-imidazolecarboxylate <=> 1-(5'-Phosphoribosyl)-5-amino-4-(N-succinocarboxamide)-imidazole. ATP + 1-(5-Phospho-D-ribosyl)-5-amino-4-imidazolecarboxylate + L-Aspartate <=> ADP + Orthophosphate + 1-(5'-Phosphoribosyl)-5-amino-4-(N-succinocarboxamide)-imidazole (R04591, EC 6.3.2.6). Catalysed by phosphoribosylaminoimidazole carboxylase / phosphoribosylaminoimidazole-succinocarboxamide synthase: PAICS.
  1-(5'-Phosphoribosyl)-5-amino-4-(N-succinocarboxamide)-imidazole <=> 1-(5'-Phosphoribosyl)-5-amino-4-imidazolecarboxamide. 1-(5'-Phosphoribosyl)-5-amino-4-(N-succinocarboxamide)-imidazole <=> Fumarate + 1-(5'-Phosphoribosyl)-5-amino-4-imidazolecarboxamide (R04559, EC 4.3.2.2). Catalysed by adenylosuccinate lyase: ADSL (100990640).
  1-(5'-Phosphoribosyl)-5-amino-4-imidazolecarboxamide <=> 1-(5'-Phosphoribosyl)-5-formamido-4-imidazolecarboxamide. 10-Formyltetrahydrofolate + 1-(5'-Phosphoribosyl)-5-amino-4-imidazolecarboxamide <=> Tetrahydrofolate + 1-(5'-Phosphoribosyl)-5-formamido-4-imidazolecarboxamide (R04560, EC 2.1.2.3). Catalysed by phosphoribosylaminoimidazolecarboxamide formyltransferase / IMP cyclohydrolase: ATIC.
  (2S,3S)-3-Hydroxy-2-methylbutanoyl-CoA <=> 2-Methylacetoacetyl-CoA. (2S,3S)-3-Hydroxy-2-methylbutanoyl-CoA + NAD+ <=> 2-Methylacetoacetyl-CoA + NADH + H+ (R04203, EC 1.1.1.178, 1.1.1.35). Catalysed by 3-hydroxyacyl-CoA dehydrogenase: HADH; enoyl-CoA hydratase / 3-hydroxyacyl-CoA dehydrogenase / 3,2-trans-enoyl-CoA isomerase: EHHADH; 3-hydroxyacyl-CoA dehydrogenase / 3-hydroxy-2-methylbutyryl-CoA dehydrogenase: HSD17B10 (100971848).
  (2S,3S)-3-Hydroxy-2-methylbutanoyl-CoA <=> 2-Methylbut-2-enoyl-CoA. (2S,3S)-3-Hydroxy-2-methylbutanoyl-CoA <=> 2-Methylbut-2-enoyl-CoA + H2O (R04204, EC 4.2.1.17). Catalysed by enoyl-CoA hydratase: ECHS1; enoyl-CoA hydratase / 3-hydroxyacyl-CoA dehydrogenase / 3,2-trans-enoyl-CoA isomerase: EHHADH; enoyl-CoA hydratase / long-chain 3-hydroxyacyl-CoA dehydrogenase: 100973698, HADHA.
  Lathosterol <=> 7-Dehydrocholesterol. Lathosterol + 2 Ferrocytochrome b5 + Oxygen + 2 H+ <=> 7-Dehydrocholesterol + 2 Ferricytochrome b5 + 2 H2O (R07215, EC 1.14.19.20). Catalysed by Delta7-sterol 5-desaturase: SC5D.
  1,7-Dimethylxanthine <=> Caffeine. Caffeine + NADPH + Oxygen + H+ <=> 1,7-Dimethylxanthine + NADP+ + Formaldehyde + H2O (R07939, EC 1.14.14.1). Catalysed by cytochrome P450 family 1 subfamily A2: CYP1A2 (100975837).
  1,7-Dimethylxanthine <=> 5-Acetylamino-6-formylamino-3-methyluracil (R07940, EC 2.3.1.5). Catalysed by arylamine N-acetyltransferase: NAT2 (100990661), NAT1 (100991667).
  1,7-Dimethylxanthine <=> 1,7-Dimethyluric acid. 1,7-Dimethylxanthine + Oxygen + H2O <=> 1,7-Dimethyluric acid + Hydrogen peroxide (R07977, EC 1.17.3.2). Catalysed by xanthine dehydrogenase/oxidase: XDH (100986628).
  alpha-D-Glucose <=> alpha-D-Glucose 6-phosphate. alpha-D-Glucose + ADP <=> alpha-D-Glucose 6-phosphate + AMP (R09085, EC 2.7.1.147). Catalysed by ADP-dependent glucokinase: ADPGK.
  Very-long-chain (3R)-3-hydroxyacyl-CoA <=> Very-long-chain 3-oxoacyl-CoA. Very-long-chain (3R)-3-hydroxyacyl-CoA + NADP+ <=> Very-long-chain 3-oxoacyl-CoA + NADPH + H+ (R10826, EC 1.1.1.330). Catalysed by 17beta-estradiol 17-dehydrogenase / very-long-chain 3-oxoacyl-CoA reductase: HSD17B12 (100971612).
  Very-long-chain (3R)-3-hydroxyacyl-CoA <=> Very-long-chain trans-2,3-dehydroacyl-CoA. Very-long-chain (3R)-3-hydroxyacyl-CoA <=> Very-long-chain trans-2,3-dehydroacyl-CoA + H2O (R10827, EC 4.2.1.134). Catalysed by very-long-chain (3R)-3-hydroxyacyl-CoA dehydratase: HACD1 (100970660), HACD2 (100979084), HACD3 (100986064), HACD4 (100995506).
  Very-long-chain trans-2,3-dehydroacyl-CoA <=> Very-long-chain acyl-CoA. Very-long-chain acyl-CoA + NADP+ <=> Very-long-chain trans-2,3-dehydroacyl-CoA + NADPH + H+ (R10828, EC 1.3.1.93). Catalysed by very-long-chain enoyl-CoA reductase: TECR (100971383).
  UDP-glucose <=> D-Glucose 1-phosphate. UDP-glucose + H2O <=> UMP + D-Glucose 1-phosphate (R00287, EC 3.6.1.9). Catalysed by ectonucleotide pyrophosphatase/phosphodiesterase family member 1/3: ENPP3 (100973601), ENPP1 (100973949).
  UDP-glucose <=> D-Glucose 1-phosphate. UTP + D-Glucose 1-phosphate <=> Diphosphate + UDP-glucose (R00289, EC 2.7.7.9). Catalysed by UTP--glucose-1-phosphate uridylyltransferase: UGP2 (100980155).
  UDP-glucose <=> Amylose. UDP-glucose + Amylose <=> UDP + Amylose (R00292, EC 2.4.1.11). Catalysed by glycogen synthase: GYS2 (100972797), GYS1 (100990031); glycogenin: GYG1 (100977408), GYG2 (100995852).
  D-Fructose <=> D-Fructose 6-phosphate. ATP + D-Fructose <=> ADP + D-Fructose 6-phosphate (R00760, EC 2.7.1.1). Catalysed by hexokinase: HKDC1, HK1, HK2, HK3, 100993163.
  Sucrose <=> D-Fructose. Sucrose + H2O <=> D-Fructose + D-Glucose (R00801, EC 3.2.1.10, 3.2.1.20, 3.2.1.48). Catalysed by sucrase-isomaltase: SI (100973298); maltase-glucoamylase: MGAM2 (100969608), MGAM (100996199); lysosomal alpha-glucosidase: GAA (100970564).
  (S)-3-Methyl-2-oxopentanoic acid + Enzyme N6-(lipoyl)lysine <=> [Dihydrolipoyllysine-residue (2-methylpropanoyl)transferase] S-(2-methylbutanoyl)dihydrolipoyllysine + CO2 (R04225, EC 1.2.4.4). Catalysed by 2-oxoisovalerate dehydrogenase E1 component subunit alpha: BCKDHA (100980379); 2-oxoisovalerate dehydrogenase E1 component subunit beta: BCKDHB (100970081).
  Episterol + 2 Ferrocytochrome b5 + Oxygen + 2 H+ <=> 5,7,24(28)-Ergostatrienol + 2 Ferricytochrome b5 + 2 H2O (R07505). Catalysed by Delta7-sterol 5-desaturase: SC5D.
  Enzyme N6-(dihydrolipoyl)lysine + NAD+ <=> Enzyme N6-(lipoyl)lysine + NADH + H+ (R07618, EC 1.8.1.4). Catalysed by dihydrolipoyl dehydrogenase: DLD.

Other genes on the map:
  PDHX (100991366): dihydrolipoamide dehydrogenase-binding protein of pyruvate dehydrogenase complex [K13997]
  BPNT2 (100991995): Golgi-resident PAP phosphatase [K15759; EC 3.1.3.7]

Modules complete in this genome:
  C10-C20 isoprenoid biosynthesis, non-plant eukaryotes (M00367)
  C5 isoprenoid biosynthesis, mevalonate pathway (M00095)
  Heme biosynthesis, animals and fungi, glycine => heme (M00868)
